D-Alanine metabolism in Neisseria meningitidis serogroup C (strain 053442)
Subsystem of Path2Models BMID000000141969, a genome-scale metabolic model of Neisseria meningitidis serogroup C (strain 053442). It holds 2 reactions and 4 genes.
The model assigns no subsystems; reactions are grouped by the KEGG pathway of their KEGG reaction, so a group may be only a fragment of its pathway. Arrows are two-way because the pipeline did not curate directions.

1. D-alanine:D-alanine ligase (ADP-forming) (MNXR614_i), EC 6.3.2.4
   H(+) + D-alanyl-D-alanine + ADP + phosphate <=> 2 D-alanine zwitterion + ATP  (intracellular)
   Genes: NMCC_1720 or MetaCyc_GJ7Z_1717_MONOMER

2. alanine racemase (MNXR626_i), EC 5.1.1.1
   D-alanine zwitterion <=> L-alanine zwitterion  (intracellular)
   Genes: NMCC_1552 or MetaCyc_GJ7Z_1550_MONOMER